One subsystem of AGORA2 Streptococcus oralis SK313, a genome-scale metabolic model of Streptococcus oralis SK313, version 2.01: 3 reactions and 1 gene.

- H2O + 1D-myo-inositol 1-phosphate(2-) => myo-inositol + phosphate in the cytosol. Myo-Inositol 1-Phosphatase (EC 3.1.3.25), encoded by Streptococcus_oralis_SK313__.RAST.CDS.492.
- H2O + 1D-myo-inositol 3-phosphate(2-) => myo-inositol + phosphate in the cytosol. Myo-Inositol 3-Phosphatase (EC 3.1.3.25), encoded by Streptococcus_oralis_SK313__.RAST.CDS.492.
- H2O + 1D-myo-inositol 4-phosphate(2-) => myo-inositol + phosphate in the cytosol. Myo-Inositol 4-Phosphatase (EC 3.1.3.25), encoded by Streptococcus_oralis_SK313__.RAST.CDS.492.

Subsystem: Inositol phosphate metabolism